AGORA2 Acinetobacter baumannii ATCC 17978: Urea cycle
Organism: Acinetobacter baumannii ATCC 17978
6 reactions and 5 genes.

- Acetyl-CoA + L-glutamate => N-acetyl-L-glutamate(2-) + CoA + H+ in the cytosol. N-acetylglutamate synthase (EC 2.3.1.1), encoded by Acinetobacter_baumannii_ATCC_17978__.RAST.CDS.1379 or Acinetobacter_baumannii_ATCC_17978__.RAST.CDS.2848 or Acinetobacter_baumannii_ATCC_17978__.RAST.CDS.2083.
- 2-acetamido-5-oxopentanoate + NADP+ + phosphate <=> N-acetyl-L-gamma-glutamyl phosphate(3-) + H+ + NADPH in the cytosol. N-acetyl-g-glutamyl-phosphate reductase (EC 1.2.1.38), encoded by Acinetobacter_baumannii_ATCC_17978__.RAST.CDS.3362.
- L-Glutamate 5-semialdehyde => 1-Pyrroline-5-carboxylate + H2O + H+ in the cytosol. L-Glutamate 5-Semialdehyde Dehydratase (Spontaneous), no gene assigned.
- Carbamoyl phosphate + Ornithine <=> L-citrulline + H+ + phosphate in the cytosol. ornithine carbamoyltransferase (EC 2.1.3.3), encoded by Acinetobacter_baumannii_ATCC_17978__.RAST.CDS.3440.
- H+ + Ornithine => CO2 + Putrescine in the cytosol. Ornithine Decarboxylase (EC 4.1.1.17), no gene assigned.
- S-Adenosylmethioninamine + Putrescine => 5-Methylthioadenosine + H+ + Spermidine in the cytosol. Spermidine Synthase (EC 2.5.1.16), no gene assigned.

Genes: Acinetobacter_baumannii_ATCC_17978__.RAST.CDS.1379, Acinetobacter_baumannii_ATCC_17978__.RAST.CDS.2848, Acinetobacter_baumannii_ATCC_17978__.RAST.CDS.2083, Acinetobacter_baumannii_ATCC_17978__.RAST.CDS.3362, Acinetobacter_baumannii_ATCC_17978__.RAST.CDS.3440